Model Exported from COBRA Toolbox (hongzhonglu/yeast_GEM_multi_omics_analysis): Purine metabolism
Organism: Saccharomyces cerevisiae S288C
59 reactions and 38 genes.

- AMP + H+ + H2O → ammonium + IMP in the cytoplasm. adenosine monophosphate deaminase, encoded by AMD1 [YML035C].
- GTP + IMP + L-aspartate → adenylo-succinate + GDP + 2 H+ + phosphate in the cytoplasm. adenylosuccinate synthase, encoded by ADE12 [YNL220W].
- adenylo-succinate ⇌ AMP + fumarate in the cytoplasm. adenylosuccinate lyase, encoded by ADE13 [YLR359W].
- H2O + IMP + NAD → H+ + NADH + xanthosine-5-phosphate in the cytoplasm. IMP dehydrogenase, encoded by IMD2 [YHR216W] or IMD3 [YLR432W] or IMD4 [YML056C].
- ATP + H2O + L-glutamine + xanthosine-5-phosphate → AMP + diphosphate + GMP + 2 H+ + L-glutamate in the cytoplasm. GMP synthase, encoded by GUA1 [YMR217W].
- ATP + GMP → ADP + GDP in the cytoplasm. guanylate kinase, encoded by GUK1 [YDR454C].
- dATP + GMP ⇌ dADP + GDP in the cytoplasm. guanylate kinase (GMP:dATP), encoded by GUK1 [YDR454C].
- ATP + dADP → ADP + dATP in the cytoplasm. nucleoside diphosphate kinase, encoded by YNK1 [YKL067W].
- dATP + H+ + H2O → ammonium + dITP in the cytoplasm. dATP deamination, no gene assigned.
- ATP + dIDP ⇌ ADP + dITP in the cytoplasm. nucleoside diphosphate kinase, encoded by YNK1 [YKL067W].
- dATP + H2O → dADP + H+ + phosphate in the cytoplasm. Endopolyphosphatase (EC 3.6.1.10) (Deoxyadenosine triphosphate phosphohydrolase) (dATP phosphohydrolase) (EC 3.6.1.-) (Exopolyphosphatase) (EC 3.6.1.11) (Phosphate metabolism protein 5), encoded by PPN1 [YDR452W]. added after new annotation (PR #142)
- dADP + H+ + H2O → ammonium + dIDP in the cytoplasm. dADP deamination, no gene assigned.
- ATP + dAMP ⇌ ADP + dADP in the cytoplasm. deoxyadenylate kinase, encoded by FAP7 [YDL166C].
- H2O + xanthosine-5-phosphate → phosphate + xanthosine in the cytoplasm. 5'-nucleotidase (XMP), no gene assigned.
- phosphoribosyl-formamido-carboxamide ⇌ H2O + IMP in the cytoplasm. inosine monophosphate cyclohydrolase, encoded by ADE16 [YLR028C] or ADE17 [YMR120C].
- AMP + ATP → 2 ADP in the cytoplasm. adenylate kinase, encoded by FAP7 [YDL166C] or ADK1 [YDR226W].
- ADP + GTP + H+ → P1-(5'-adenosyl),P4-(5'-guanosyl) tetraphosphate + phosphate in the cytoplasm. ATP adenylyltransferase, encoded by APA1 [YCL050C].
- GDP + GTP + H+ → P(1),P(4)-bis(5'-guanosyl) tetraphosphate + phosphate in the cytoplasm. ATP adenylyltransferase, encoded by APA1 [YCL050C].
- guanine + PRPP → diphosphate + GMP in the cytoplasm. guanine phosphoribosyltransferase, encoded by HPT1 [YDR399W].
- hypoxanthine + PRPP → diphosphate + IMP in the cytoplasm. hypoxanthine phosphoribosyltransferase (Hypoxanthine), encoded by HPT1 [YDR399W].
- ATP + GDP → ADP + GTP in the cytoplasm. nucleoside diphosphate kinase, encoded by YNK1 [YKL067W].
- GTP + H2O → GDP + H+ + phosphate in the cytoplasm. nucleoside triphosphatase, encoded by FUN12 [YAL035W] or DNM1 [YLL001W] or YND1 [YER005W].
- H2O + L-glutamine + PRPP → 5-phosphoribosylamine + diphosphate + L-glutamate in the cytoplasm. phosphoribosylpyrophosphate amidotransferase, encoded by ADE4 [YMR300C].
- 5-phosphoribosylamine + ATP + L-glycine → 5-phospho-ribosyl-glycineamide + ADP + H+ + phosphate in the cytoplasm. phosphoribosylglycinamidine synthetase, encoded by ADE57 [YGL234W].
- 10-formyl-THF + 5-phospho-ribosyl-glycineamide → 5'-phosphoribosyl-N-formylglycineamide + H+ + THF in the cytoplasm. glycinamide ribotide transformylase, encoded by ADE8 [YDR408C].
- 5'-phosphoribosyl-N-formylglycineamide + ATP + H2O + L-glutamine → 5'-phosphoribosyl-N-formylglycineamidine + ADP + H+ + L-glutamate + phosphate in the cytoplasm. 5'-phosphoribosylformyl glycinamidine synthetase, encoded by ADE6 [YGR061C].
- 5'-phosphoribosyl-N-formylglycineamidine + ATP → 5'-phosphoribosyl-5-aminoimidazole + ADP + H+ + phosphate in the cytoplasm. phopshoribosylaminoimidazole synthetase, encoded by ADE57 [YGL234W]. MetaNetX ID curated (PR #220) | alternative MetaNetX ID MNXR108734 (PR #220) | model.S(601,678) curated (PR #222)
- 5'-phosphoribosyl-5-aminoimidazole + CO2 → H+ + phosphoribosyl-carboxy-aminoimidazole in the cytoplasm. phosphoribosylaminoimidazole-carboxylase, encoded by ADE2 [YOR128C]. alternative MetaNetX ID MNXR136160 (PR #220) | KEGG ID curated (PR #220) | alternative KEGG ID "R07404, R7405" (PR #220) | model.S(288,700) curated (PR #222) | model.S(324,700) curated (PR #222) | model.S(610,700) curated (PR #222) | model.S(1035,700) curated (PR #222)
- ATP + L-aspartate + phosphoribosyl-carboxy-aminoimidazole → 5'-phosphoribosyl-4-(N-succinocarboxamide)-5-aminoimidazole + ADP + 2 H+ + phosphate in the cytoplasm. phosphoribosyl amino imidazolesuccinocarbozamide synthetase, encoded by ADE1 [YAR015W]. model.S(601,697) curated (PR #222)
- 5'-phosphoribosyl-4-(N-succinocarboxamide)-5-aminoimidazole → AICAR + fumarate in the cytoplasm. adenylosuccinate lyase (AICAR), encoded by ADE13 [YLR359W].
- 10-formyl-THF + AICAR ⇌ phosphoribosyl-formamido-carboxamide + THF in the cytoplasm. phosphoribosylaminoimidazolecarboxamide formyltransferase, encoded by ADE16 [YLR028C] or ADE17 [YMR120C].
- ATP + H+ + TRX1 → dATP + H2O + TRX1 disulphide in the cytoplasm. ribonucleoside-triphosphate reductase (ATP), encoded by TRX2 [YGR209C]. alternative MetaNetX ID MNXR137376 (PR #220) | model.S(601,741) curated (PR #222)
- GTP + H+ + TRX1 → dGTP + H2O + TRX1 disulphide in the cytoplasm. ribonucleoside-triphosphate reductase (GTP), encoded by TRX2 [YGR209C]. alternative MetaNetX ID MNXR137377 (PR #220) | model.S(601,743) curated (PR #222)
- dGTP + H2O → dGDP + H+ + phosphate in the cytoplasm. nucleoside-triphosphatase (dGTP), no gene assigned.
- ATP + dGMP ⇌ ADP + dGDP in the cytoplasm. deoxyguanylate kinase (dGMP:ATP), encoded by GUK1 [YDR454C].
- ATP + dGDP → ADP + dGTP in the cytoplasm. nucleoside diphosphate kinase, encoded by YNK1 [YKL067W].
- dGDP + H2O → dGMP + H+ + phosphate in the cytoplasm. nucleoside-diphosphatase (dGDP), no gene assigned.
- ADP + H+ + TRX1 → dADP + H2O + TRX1 disulphide in the cytoplasm. ribonucleotide reductase, encoded by RNR1 [YER070W] or RNR4 [YGR180C] or RNR3 [YIL066C] or RNR2 [YJL026W]. alternative MetaNetX ID MNXR137337 (PR #220) | model.S(601,745) curated (PR #222)
- ADP + H+ + TRX1 → dADP + H2O + TRX1 disulphide in the cytoplasm. ribonucleotide reductase, encoded by RNR1 [YER070W] or RNR4 [YGR180C] or RNR3 [YIL066C] or RNR2 [YJL026W]. alternative MetaNetX ID MNXR137337 (PR #220) | model.S(607,746) curated (PR #222)
- GDP + H+ + TRX1 → dGDP + H2O + TRX1 disulphide in the cytoplasm. ribonucleotide reductase, encoded by RNR1 [YER070W] or RNR4 [YGR180C] or RNR3 [YIL066C] or RNR2 [YJL026W]. alternative MetaNetX ID MNXR137338 (PR #220) | model.S(601,749) curated (PR #222)
- GDP + H+ + TRX1 → dGDP + H2O + TRX1 disulphide in the cytoplasm. ribonucleotide reductase, encoded by RNR1 [YER070W] or RNR4 [YGR180C] or RNR3 [YIL066C] or RNR2 [YJL026W]. alternative MetaNetX ID MNXR137338 (PR #220) | model.S(607,750) curated (PR #222)
- 9H-xanthine + PRPP → diphosphate + xanthosine-5-phosphate in the cytoplasm. xanthine phosphoribosyltransferase, encoded by XPT1 [YJR133W].
- AMP + H2O → adenosine + phosphate in the cytoplasm. 5'-nucleotidase (AMP), no gene assigned.
- adenosine + ATP → ADP + AMP + H+ in the cytoplasm. adenosine kinase, encoded by ADO1 [YJR105W].
- adenosine + phosphate ⇌ adenine + alpha-D-ribose 1-phosphate(2-) in the cytoplasm. adenosine phosphorylase, encoded by PNP1 [YLR209C]. New rxns from databases curation (PR #304)
- ATP + H+ + H2O → ammonium + ITP in the cytoplasm. ATP deamination, no gene assigned.
- ADP + H+ + H2O → ammonium + IDP in the cytoplasm. ADP deamination, no gene assigned.
- ATP + IDP → ADP + ITP in the cytoplasm. nucleoside diphosphate kinase, encoded by YNK1 [YKL067W].
- ATP + inosine → ADP + H+ + IMP in the cytoplasm. insosine kinase, no gene assigned.
- H2O + ADP-D-ribose 1''-phosphate ⇌ phosphate + ADP-ribose in the cytoplasm. ADP-ribose 1''-phosphate phosphatase (EC 3.1.3.84) (EC 3.2.2.-) ([Protein ADP-ribosylglutamate] hydrolase), encoded by POA1 [YBR022W] or PDL32 [YMR087W]. added after new annotation (PR #142)
- H2O + ADP-ribose ⇌ AMP + 2 H+ + D-ribofuranose 5-phosphate in the cytoplasm. ADP-ribose pyrophosphatase (EC 3.6.1.13) (ADP-ribose diphosphatase) (ADP-ribose phosphohydrolase) (Adenosine diphosphoribose pyrophosphatase) (ADPR-PPase), encoded by YSA1 [YBR111C]. added after new annotation (PR #142)
- H2O + polyphosphate ⇌ H+ + 2 phosphate in the cytoplasm. Polyphosphate phosphohydrolase, encoded by PPX1 [YHR201C] or PPN1 [YDR452W]. added after new annotation (PR #142)
- H2O + 3'-GMP → guanosine + phosphate in the cytoplasm. Guanosine 3'-phosphate phosphohydrolase, no gene assigned.
- ATP + guanosine → ADP + GMP + H+ in the cytoplasm. guanosine kinase, no gene assigned.
- H2O + 3'-AMP → adenosine + phosphate in the cytoplasm. adenosine 3'-phosphate phosphohydrolase, no gene assigned.
- H2O + triphosphate → diphosphate + phosphate in the cytoplasm. Triphosphate phosphohydrolase, encoded by PPX1 [YHR201C] or PPN1 [YDR452W].
- H2O + 2',3'-cyclic GMP → H+ + guanosine 2'-monophosphate in the cytoplasm. cyclic phosphodiesterase, encoded by CPD1 [YGR247W].
- H2O + guanosine 2'-monophosphate → guanosine + phosphate in the cytoplasm. alkaline phosphatase, no gene assigned.
- adenosine 2'-phosphate + H2O → adenosine + phosphate in the cytoplasm. alkaline phosphatase, no gene assigned.